Xenobiotics metabolism in Yersinia enterocolitica subsp palearctica YE 150
Subsystem of AGORA2 Yersinia enterocolitica subsp palearctica YE 150, a genome-scale metabolic model of Yersinia enterocolitica subsp palearctica YE 150, version 2.01. It holds 46 reactions and 35 genes.

reaction | equation | compartment | EC | gene rule | PMID
alcophosphamide:NAD+ oxidoreductase | Aldophosphamide + proton + Nicotinamide adenine dinucleotide - reduced <-> Alcophosphamide + Nicotinamide adenine dinucleotide | cytosol | - | WP_005159767.1 or YE150_RS15040 | -
N(alpha)-Benzyloxycarbonyl-L-leucine urethanehydrolase | N(alpha)-Benzyloxycarbonyl-L-leucine + Water + proton <-> Hydroxymethylbenzene|Phenylcarbinol|Phenylmethanol|Benzenemethanol|alpha-Hydroxytoluene|Benzyl alcohol + Carbon dioxide + L-leucine | cytosol | - | YE150_RS14545 or WP_005166438.1 | -
2-carboxybenzaldehyde dehydrogenase | Water + Nicotinamide adenine dinucleotide + o-Formylbenzoic acid <-> 2 proton + Nicotinamide adenine dinucleotide - reduced + Phthalate | cytosol | - | WP_005178403.1 or YE150_RS05605 or WP_005158505.1 | -
2-Hydroxy-6-oxo-6-(2-carboxyphenyl)-hexa-2,4-dienoate hydrolase | 2-Hydroxy-6-oxo-6-(2-carboxyphenyl)-hexa-2,4-dienoate + Water <-> proton + 2-Oxopent-4-enoate + Phthalate | cytosol | - | YE150_RS12885 | -
2-Hydroxy-6-oxo-(2-aminophenyl)-hexa-2,4-dienoate benzoylhydrolase | 2-Hydroxy-6-oxo-(2-aminophenyl)-hexa-2,4-dienoate + Water <-> anthranilate + proton + 2-Oxopent-4-enoate | cytosol | - | YE150_RS12885 | -
2-Hydroxy-6-oxo-octa-2,4-dienoate acylhydrolase | 2-Hydroxy-6-oxo-octa-2,4-dienoate + Water <-> proton + 2-Oxopent-4-enoate + Propionate | cytosol | - | YE150_RS12885 | -
2-chloro-2,5-dihydro-5-oxofuran-2-acetate lyase | proton + 2,3,5-Trichloro-cis,cis-muconate <-> Hydrochloric Acid + 2,5-Dichloro-carboxymethylenebut-2-en-4-olide | cytosol | - | WP_005166403.1 | -
3-Chloro-cis,cis-muconate cycloisomerisation | 3-Chloro-cis,cis-muconate + proton <-> Hydrochloric Acid + 4-Carboxymethylenebut-2-en-4-olide | cytosol | - | WP_005166403.1 | -
2,5-Dichloro-cis,cis-muconate synthase | Hydrochloric Acid + trans-2-Chlorodienelactone <-> 2,5-Dichloro-cis,cis-muconate + proton | cytosol | - | WP_005166403.1 | -
Dichloromethane chloride-lyase (chloride-hydrolysing) | Dichloromethane + Water <-> 2 Hydrochloric Acid + formaldehyde | cytosol | - | WP_005166106.1 or WP_005158895.1 or YE150_RS04605 or YE150_RS08685 or YE150_RS12015 | -
formaldehyde:NAD+ oxidoreductase (mycothiol-formylating) | formaldehyde + Mycothiol + Nicotinamide adenine dinucleotide <-> proton + Nicotinamide adenine dinucleotide - reduced + S-Formylmycothiol | cytosol | - | YE150_RS05605 or WP_005158505.1 or WP_005178403.1 | -
Cyclohexylamine:oxygen oxidoreductase (deaminating) | Cyclohexylamine + Water + O2 -> Cyclohexanone + Hydrogen peroxide + Ammonium | cytosol | - | YE150_RS00545 or WP_019083735.1 | -
cis-3-Chloro-2-propene-1-ol:NAD+ oxidoreductase | cis-3-Chloro-2-propene-1-ol + Nicotinamide adenine dinucleotide <-> cis-3-Chloroallyl aldehyde + proton + Nicotinamide adenine dinucleotide - reduced | cytosol | - | WP_005159767.1 or YE150_RS15040 | -
citalopram aldehyde:oxygen oxidoreductase | Citalopram aldehyde + Water + O2 -> Citalopram propionic acid + Hydrogen peroxide + proton | cytosol | - | WP_005164659.1 | -
Cephalosporin-C acetylhdrolase | Cephalosporin C + Water <-> Acetate + Deacetylcephalosporin C + proton | cytosol | - | WP_005163898.1 | -
5,6-dihydro-5-fluorouracil amidohydrolase | 5,6-Dihydro-5-fluorouracil + Water <-> alpha-Fluoro-beta-ureidopropionic acid + proton | cytosol | - | YE150_RS14305 or YE150_RS15525 | -
5-deoxy-5-fluorocytidine aminohydrolase | 5-Deoxy-5-fluorocytidine + Water + proton <-> 5-Deoxy-5-fluorouridine + Ammonium | cytosol | - | YE150_RS11175 | -
ATP:5-fluorodeoxyuridine 5-phosphotransferase | 5-Fluorodeoxyuridine + ATP <-> 5-Fluorodeoxyuridine monophosphate + ADP | cytosol | - | WP_005163305.1 | -
fluoroacetaldehyde:L-threonine aldehydetransferase | Fluoroacetaldehyde + L-threonine <-> 4-Fluoro-L-threonine + Acetaldehyde | cytosol | - | WP_005166338.1 | -
5-fluoromuconolactone lyase (decyclizing) | 2-Fluoro-cis,cis-muconate + proton <-> 5-Fluoromuconolactone | cytosol | - | WP_005166403.1 | -
5-fluorouridine monophosphate:diphosphate phospho-alpha-D-ribosyl-transferase | 5-Fluorouracil + proton + 5-Phospho-alpha-D-ribose 1-diphosphate <-> 5-Fluorouridine monophosphate + Diphosphate | cytosol | - | WP_005158469.1 or YE150_RS19190 | -
ATP:guanidinoethyyl-methyl-phosphate phosphotransferase | ATP + Guanidinoethyl methyl phosphate <-> ADP + proton + N-Phosphoguanidinoethyl methyl phosphate | cytosol | - | YE150_RS00050 | -
3-(hydroxyamino)phenol hydroxymutase | 3-Hydroxyaminophenol <-> Aminohydroquinone | cytosol | - | WP_005157409.1 | -
3-hydroxybenzaldehyde:NADP+ oxidoreductase | 3-Hydroxybenzaldehyde + Water + Nicotinamide adenine dinucleotide phosphate <-> 3-Hydroxybenzoate + 2 proton + Nicotinamide adenine dinucleotide phosphate - reduced | cytosol | - | WP_005157070.1 | -
Trichloroethanol:NAD+ Oxidoreductase | Chloral Hydrate + proton + Nicotinamide adenine dinucleotide - reduced -> Trichloroethanol + Water + Nicotinamide adenine dinucleotide | cytosol | 1.1.1.1 | YE150_RS15040 or WP_005159767.1 | -
4-Hydroxymethylsalicylaldehyde: NAD+ Oxidoreductase | 2-Hydroxy-4-hydroxymethyl-benzaldehyde + Water + Nicotinamide adenine dinucleotide <-> 4-Hydroxymethylsalicylate + 2 proton + Nicotinamide adenine dinucleotide - reduced | cytosol | - | WP_005178403.1 or WP_005158505.1 or YE150_RS05605 | -
1-Hydroxy-2-naphthaldehyde: NAD+ Oxidoreductase | 1-Hydroxy-2-naphthaldehyde + Water + Nicotinamide adenine dinucleotide <-> 1-Hydroxy-2-naphthoate + 2 proton + Nicotinamide adenine dinucleotide - reduced | cytosol | - | WP_005158505.1 or YE150_RS05605 or WP_005178403.1 | -
2-hydroxy-6-oxocyclohexane-1-carbonyl-CoA hydrolase (decyclizing) | 6-Oxo-2-hydroxycyclohexane-1-carboxyl-CoA + Water <-> 3-Hydroxypimelyl-CoA + proton | cytosol | - | WP_005162254.1 or YE150_RS12325 | -
6-oxocyclohex-1-ene-1-carbonyl-CoA hydrolase (decyclizing) | 6-Ketoxycyclohex-1-ene-1-carboxyl-CoA + 2 Water <-> 3-Hydroxypimelyl-CoA + proton | cytosol | - | YE150_RS12885 | -
4-hydroxy-5-phenyltetrahydro-1,3-oxazin-2-one:NAD+ oxidoreductase | 4-Hydroxy-5-phenyltetrahydro-1,3-oxazin-2-one + Nicotinamide adenine dinucleotide <-> 5-Phenyl-1,3-oxazinane-2,4-dione + proton + Nicotinamide adenine dinucleotide - reduced | cytosol | - | YE150_RS15040 or WP_005159767.1 | -
3-Isopropylbut-3-enoyl-CoA thioesterase | 3-Isopropylbut-3-enoyl-CoA + Water <-> 3-Isopropylbut-3-enoic acid + Coenzyme A + 2 proton | cytosol | - | YE150_RS12325 or WP_005162254.1 | -
4-Isopropenyl-2-oxy-cyclohexanecarboxyl-CoA Hydrolase | 4-Isopropenyl-2-ketocyclohexane-1-carboxyl-CoA + Water <-> 3-Isopropenylpimelyl-CoA + proton | cytosol | - | YE150_RS12885 | -
2-Ketocyclohexane-1-carboxyl-CoA Hydrolase | 2-Oxocyclohexane-1-carbonyl-CoA + Water <-> 2 proton + Pimeloyl-CoA | cytosol | - | WP_005162254.1 or YE150_RS12325 | -
p-Methylbenzaldehyde:NADP+ oxidoreductase | Water + Nicotinamide adenine dinucleotide phosphate + p-Formyltoluene <-> 2 proton + Nicotinamide adenine dinucleotide phosphate - reduced + Toluate | cytosol | - | WP_005157070.1 | -
ATP:5-methyldeoxycytidine-5-phosphate phosphotransferase | ATP + Deoxy-5-methylcytidylate <-> 5-Methyldeoxycytidine diphosphate + ADP | cytosol | - | WP_005164053.1 | -
3-Methylsalicylaldehyde: NAD+ Oxidoreductase | Water + 2-Hydroxy-3-methylbenzaldehyde + Nicotinamide adenine dinucleotide <-> 3-Methylsalicylate + 2 proton + Nicotinamide adenine dinucleotide - reduced | cytosol | - | WP_005158505.1 or YE150_RS05605 or WP_005178403.1 | -
1-Naphthaldehyde: NAD+ Oxidoreductase | 1-Naphthaldehyde + Water + Nicotinamide adenine dinucleotide <-> alpha-Naphthoic acid + 2 proton + Nicotinamide adenine dinucleotide - reduced | cytosol | - | WP_005178403.1 or YE150_RS05605 or WP_005158505.1 | -
2-Naphthaldehyde: NAD+ Oxidoreductase | 2-Naphthaldehyde + Water + Nicotinamide adenine dinucleotide <-> beta-Naphthoic acid + 2 proton + Nicotinamide adenine dinucleotide - reduced | cytosol | - | WP_005178403.1 or YE150_RS05605 or WP_005158505.1 | -
6-Oxo-2-hydroxy-7-(4-chlorophenyl)-3,8,8-trichloroocta-2E,4E,7E-trienoate hydrolase | 6-Oxo-2-hydroxy-7-(4-chlorophenyl)-3,8,8-trichloroocta-2E,4E,7E- trienoate + Water <-> 2-(4-Chlorophenyl)-3,3-dichloropropenoate + proton + 2-Hydroxy-3-chloropenta-2,4-dienoate | cytosol | - | YE150_RS12885 | -
Penicillin hydrolase | Water + Penicillin <-> proton + Penicilloic acid | cytosol | - | YE150_RS15525 or YE150_RS14305 | -
Penicillin G Hydrolase | Water + Penicillin G -> Benzylpenicilloic acid + proton | cytosol | - | YE150_RS14305 or YE150_RS15525 | -
2-phenyl-1,3-propanediol monocarbamate:NAD+ oxidoreductase | 2-Phenyl-1,3-propanediol monocarbamate + Nicotinamide adenine dinucleotide <-> 3-Carbamoyl-2-phenylpropionaldehyde + proton + Nicotinamide adenine dinucleotide - reduced | cytosol | - | WP_005159767.1 or YE150_RS15040 | -
Styrene-oxide isomerase | Styrene oxide <-> phenylacetaldehyde | cytosol | - | WP_005157677.1 | -
trans-3-Chloro-2-propene-1-ol:NAD+ oxidoreductase | Nicotinamide adenine dinucleotide + trans-3-Chloro-2-propene-1-ol <-> proton + Nicotinamide adenine dinucleotide - reduced + trans-3-Chloroallyl aldehyde | cytosol | - | YE150_RS15040 or WP_005159767.1 | -
6-thioinosine 5-monophosphate:NAD+ oxidoreductase | 6-Thioinosine 5-monophosphate + Water + Nicotinamide adenine dinucleotide <-> 6-Thioxanthine 5-monophosphate + proton + Nicotinamide adenine dinucleotide - reduced | cytosol | - | WP_005159574.1 | -
ATP:viomycin O-phosphotransferase | ATP + Viomycin <-> ADP + proton + O-Phosphoviomycin | cytosol | - | YE150_RS07570 or WP_005165710.1 | -

Genes: WP_005159767.1, YE150_RS15040, YE150_RS14545, WP_005166438.1, WP_005178403.1, YE150_RS05605, WP_005158505.1, WP_005166403.1, YE150_RS00545, WP_019083735.1, WP_005164659.1, WP_005163898.1, WP_005166106.1, WP_005158895.1, YE150_RS04605, YE150_RS08685, YE150_RS12015, YE150_RS14305, YE150_RS15525, YE150_RS11175, WP_005163305.1, WP_005166338.1, WP_005158469.1, YE150_RS19190, YE150_RS00050, WP_005157409.1, WP_005157070.1, YE150_RS12885, WP_005162254.1, YE150_RS12325, WP_005164053.1, WP_005157677.1, WP_005159574.1, YE150_RS07570, WP_005165710.1